A KEGG organism pathway
Organism: Escherichia coli K-12 MDS42 (Prokaryotes > Bacteria > Enterobacteria > Escherichia)
The steps and any description are KEGG's general ones. This genome's genes are matched to them by orthology.

Genes:
* rrsH (ECMDS42_0189): 16S ribosomal RNA [K01977]
* rrsG (ECMDS42_2136): 16S ribosomal RNA [K01977]
* rrsD (ECMDS42_2740): 16S ribosomal RNA [K01977]
* rrsC (ECMDS42_3194): 16S ribosomal RNA [K01977]
* rrsA (ECMDS42_3289): 16S ribosomal RNA [K01977]
* rrsB (ECMDS42_3406): 16S ribosomal RNA [K01977]
* rrsE (ECMDS42_3445): 16S ribosomal RNA [K01977]
* rrlH (ECMDS42_0192): 23S ribosomal RNA [K01980]
* rrlG (ECMDS42_2134): 23S ribosomal RNA [K01980]
* rrlD (ECMDS42_2737): 23S ribosomal RNA [K01980]
* rrlC (ECMDS42_3196): 23S ribosomal RNA [K01980]
* rrlA (ECMDS42_3292): 23S ribosomal RNA [K01980]
* rrlB (ECMDS42_3408): 23S ribosomal RNA [K01980]
* rrlE (ECMDS42_3447): 23S ribosomal RNA [K01980]
* rrfH (ECMDS42_0193): 5S ribosomal RNA [K01985]
* rrfG (ECMDS42_2133): 5S ribosomal RNA [K01985]
* rrfF (ECMDS42_2734): 5S ribosomal RNA [K01985]
* rrfD (ECMDS42_2736): 5S ribosomal RNA [K01985]
* rrfC (ECMDS42_3197): 5S ribosomal RNA [K01985]
* rrfA (ECMDS42_3293): 5S ribosomal RNA [K01985]
* rrfB (ECMDS42_3409): 5S ribosomal RNA [K01985]
* rrfE (ECMDS42_3448): 5S ribosomal RNA [K01985]
* rplA (ECMDS42_3421): large subunit ribosomal protein L1 [K02863]
* rplJ (ECMDS42_3422): large subunit ribosomal protein L10 [K02864]
* rplK (ECMDS42_3420): large subunit ribosomal protein L11 [K02867]
* rplM (ECMDS42_2695): large subunit ribosomal protein L13 [K02871]
* rplN (ECMDS42_2772): large subunit ribosomal protein L14 [K02874]
* rplO (ECMDS42_2763): large subunit ribosomal protein L15 [K02876]
* rplP (ECMDS42_2775): large subunit ribosomal protein L16 [K02878]
* rplQ (ECMDS42_2756): large subunit ribosomal protein L17 [K02879]
* rplR (ECMDS42_2766): large subunit ribosomal protein L18 [K02881]
* rplS (ECMDS42_2150): large subunit ribosomal protein L19 [K02884]
* rplB (ECMDS42_2779): large subunit ribosomal protein L2 [K02886]
* rplT (ECMDS42_1389): large subunit ribosomal protein L20 [K02887]
* rplU (ECMDS42_2654): large subunit ribosomal protein L21 [K02888]
* rplV (ECMDS42_2777): large subunit ribosomal protein L22 [K02890]
* rplW (ECMDS42_2780): large subunit ribosomal protein L23 [K02892]
* rplX (ECMDS42_2771): large subunit ribosomal protein L24 [K02895]
* rplY (ECMDS42_1755): large subunit ribosomal protein L25 [K02897]
* rpmA (ECMDS42_2653): large subunit ribosomal protein L27 [K02899]
* rpmB (ECMDS42_3071): large subunit ribosomal protein L28 [K02902]
* rpmC (ECMDS42_2774): large subunit ribosomal protein L29 [K02904]
* rplC (ECMDS42_2782): large subunit ribosomal protein L3 [K02906]
* rpmD (ECMDS42_2764): large subunit ribosomal protein L30 [K02907]
* rpmE (ECMDS42_3374): large subunit ribosomal protein L31 [K02909]
* rpmF (ECMDS42_0910): large subunit ribosomal protein L32 [K02911]
* rpmG (ECMDS42_3070): large subunit ribosomal protein L33 [K02913]
* rpmH (ECMDS42_3139): large subunit ribosomal protein L34 [K02914]
* rpmI (ECMDS42_1390): large subunit ribosomal protein L35 [K02916]
* rpmJ (ECMDS42_2761): large subunit ribosomal protein L36 [K02919]
* rplD (ECMDS42_2781): large subunit ribosomal protein L4 [K02926]
* rplE (ECMDS42_2770): large subunit ribosomal protein L5 [K02931]
* rplF (ECMDS42_2767): large subunit ribosomal protein L6 [K02933]
* rplL (ECMDS42_3423): large subunit ribosomal protein L7/L12 [K02935]
* rplI (ECMDS42_3645): large subunit ribosomal protein L9 [K02939]
* rpsA (ECMDS42_0763): small subunit ribosomal protein S1 [K02945]
* rpsJ (ECMDS42_2783): small subunit ribosomal protein S10 [K02946]
* rpsK (ECMDS42_2759): small subunit ribosomal protein S11 [K02948]
* rpsL (ECMDS42_2788): small subunit ribosomal protein S12 [K02950]
* rpsM (ECMDS42_2760): small subunit ribosomal protein S13 [K02952]
* rpsN (ECMDS42_2769): small subunit ribosomal protein S14 [K02954]
* rpsO (ECMDS42_2633): small subunit ribosomal protein S15 [K02956]
* rpsP (ECMDS42_2153): small subunit ribosomal protein S16 [K02959]
* rpsQ (ECMDS42_2773): small subunit ribosomal protein S17 [K02961]
* rpsR (ECMDS42_3644): small subunit ribosomal protein S18 [K02963]
* rpsS (ECMDS42_2778): small subunit ribosomal protein S19 [K02965]
* rpsB (ECMDS42_0156): small subunit ribosomal protein S2 [K02967]
* rpsT (ECMDS42_0016): small subunit ribosomal protein S20 [K02968]
* rpsU (ECMDS42_2534): small subunit ribosomal protein S21 [K02970]
* rpsC (ECMDS42_2776): small subunit ribosomal protein S3 [K02982]
* rpsD (ECMDS42_2758): small subunit ribosomal protein S4 [K02986]
* rpsE (ECMDS42_2765): small subunit ribosomal protein S5 [K02988]
* rpsF (ECMDS42_3642): small subunit ribosomal protein S6 [K02990]
* rpsG (ECMDS42_2787): small subunit ribosomal protein S7 [K02992]
* rpsH (ECMDS42_2768): small subunit ribosomal protein S8 [K02994]
* rpsI (ECMDS42_2694): small subunit ribosomal protein S9 [K02996]

Name of this pathway: Ribosome - Escherichia coli K-12 MDS42
KEGG pathway ecok03010
Class: Genetic Information Processing > Translation
